O-Antigen repeat unit biosynthesis - Escherichia coli LY180
KEGG pathway ecol00542
Organism: Escherichia coli LY180 (Prokaryotes > Bacteria > Enterobacteria > Escherichia)
The steps and any description are KEGG's general ones. This genome's genes are matched to them by orthology.
Class: Metabolism > Glycan biosynthesis and metabolism

[Genes]
  LY180_19595: UDP-phosphate alpha-N-acetylglucosaminyl 1-phosphate transferase [K02851; EC 2.7.8.33, 2.7.8.35]
